lupulone and humulone biosynthesis in an organism or community that the file does not name
Subsystem of GCA_003086385-draft (mjrimon/Sulfolobus-panGEM), a genome-scale metabolic model of an organism or community that the file does not name. It holds 3 reactions and 1 gene.

reaction | equation | compartment | EC | gene rule | PMID
Acetate:CoA ligase (AMP-forming) | ATP + CoA + Acetate => H+ + PPi + AMP + Acetyl-CoA | cytosol | 6.2.1.1 | PVU68139.1 | -
ATP:acetate adenylyltransferase | ATP + Acetate => PPi + Acetyl adenylate | cytosol | 6.2.1.1 | PVU68139.1 | -
acetyl adenylate:CoA acetyltransferase | CoA + Acetyl adenylate => H+ + AMP + Acetyl-CoA | cytosol | 6.2.1.1 | PVU68139.1 | -